One subsystem of NT5024 (franciscozorrilla/melanie_screen_GEMs), a genome-scale metabolic model of an organism or community that the file does not name: 3 reactions and 6 genes.
The model file names no subsystems; reactions are grouped by the subsystem or pathway that their identifiers have in BiGG, VMH, KEGG or MetaCyc, so a group may be only a fragment of its pathway.

reaction | equation | compartment | EC | gene rule | PMID
L-arginine transport via ABC system | ATP [cytosol] + H2O [cytosol] + L-Arginine [extracellular space] → ADP [cytosol] + L-Arginine [cytosol] + H+ [cytosol] + Phosphate [cytosol] | several | 3.6.3.21 | NZ_CP089331_1_206 or (NZ_CP089331_1_13 and NZ_CP089331_1_218) or (NZ_CP089331_1_218 and NZ_CP089331_1_220 and NZ_CP089331_1_2216) | -
L-lysine transport via ABC system | ATP [cytosol] + H2O [cytosol] + L-Lysine [extracellular space] → ADP [cytosol] + H+ [cytosol] + L-Lysine [cytosol] + Phosphate [cytosol] | several | 3.6.3.21 | NZ_CP089331_1_206 | -
L-threonine transport via ABC system | ATP [cytosol] + H2O [cytosol] + L-Threonine [extracellular space] → ADP [cytosol] + H+ [cytosol] + Phosphate [cytosol] + L-Threonine [cytosol] | several | - | NZ_CP089331_1_1397 | -

Subsystem: ATP-driven transport